Lactobacillus curvatus strain WiKim38 (Tjmoutinho/Lactobacillus): genome-scale metabolic model of Latilactobacillus curvatus
File 28038.26.xml in the GitHub repository Tjmoutinho/Lactobacillus.

The model has 872 reactions, 953 metabolites and 438 genes. Metabolites by compartment: cytosol 862, extracellular 91.
The model file names no subsystems; reactions are grouped by the subsystem or pathway that their identifiers have in BiGG, VMH, KEGG or MetaCyc, so a group may be only a fragment of its pathway.

Subsystems (reactions, genes):
- Reactions with no subsystem: 244, 183
- Transport: 93, 68
- Exchange and demand reactions: 92, 0
- Purine metabolism: 41, 38
- Pyrimidine metabolism: 36, 38
- Glycolysis / Gluconeogenesis: 21, 28
- Fatty acid biosynthesis: 17, 3
- Porphyrin and chlorophyll metabolism: 16, 4
- Amino sugar and nucleotide sugar metabolism: 13, 15
- Pantothenate and CoA biosynthesis: 11, 6
- Pentose phosphate pathway: 11, 13
- Terpenoid backbone biosynthesis: 10, 11
- One carbon pool by folate: 10, 6
- Propanoate metabolism: 9, 10
- Glycerophospholipid metabolism: 9, 9
- Galactose metabolism: 8, 9
- Glycine, serine and threonine metabolism: 8, 9
- Pyruvate metabolism: 8, 9
- Nicotinate and nicotinamide metabolism: 8, 8
- Peptidoglycan biosynthesis: 7, 5
- Streptomycin biosynthesis: 7, 7
- Pentose and glucuronate interconversions: 7, 8
- Thiamine metabolism: 7, 7
- Starch and sucrose metabolism: 7, 6
- Primary bile acid biosynthesis: 6, 2
- Fatty acid elongation: 6, 1
- Anthocyanin biosynthesis: 6, 1
- Fructose and mannose metabolism: 6, 6
- Folate biosynthesis: 6, 2
- Ubiquinone and other terpenoid-quinone biosynthesis: 6, 0
- Arginine and proline metabolism: 5, 3
- Glyoxylate and dicarboxylate metabolism: 5, 4
- Glutathione metabolism: 4, 3
- Cysteine and methionine metabolism: 4, 3
- Phenylalanine, tyrosine and tryptophan biosynthesis: 4, 4
- Alanine, aspartate and glutamate metabolism: 4, 4
- Atrazine degradation: 4, 3
- Retinol metabolism: 4, 4
- Histidine metabolism: 4, 4
- Valine, leucine and isoleucine degradation: 4, 1
- Methane metabolism: 3, 4
- Riboflavin metabolism: 3, 2
- Lysine biosynthesis: 3, 0
- Drug metabolism - cytochrome P450: 3, 3
- Glycerolipid metabolism: 3, 5
- D-Glutamine and D-glutamate metabolism: 3, 2
- glycerol-3-phosphate to cytochrome bo oxidase electron transfer: 2, 1
- Vitamin B6 metabolism: 2, 1
- Ascorbate and aldarate metabolism: 2, 2
- Taurine and hypotaurine metabolism: 2, 4
- Inositol phosphate metabolism: 2, 1
- Fatty Acid Degradation: 2, 4
- Steroid biosynthesis: 2, 1
- Carbon fixation in photosynthetic organisms: 2, 2
- Ether lipid metabolism: 2, 1
- superpathway of chorismate metabolism: 2, 1
- Lysine degradation: 2, 1
- Chloroalkane and chloroalkene degradation: 2, 3
- Naphthalene degradation: 2, 3
- D-Alanine metabolism: 2, 2
- Carotenoid biosynthesis: 2, 2
- Benzoate degradation: 2, 1
- Drug metabolism - other enzymes: 2, 2
- Tyrosine metabolism: 2, 5
- glycine betaine biosynthesis IV (from glycine): 2, 0
- (aminomethyl)phosphonate degradation: 1, 1
- beta-Alanine metabolism: 1, 1
- Phosphonate and phosphinate metabolism: 1, 1
- pyruvate fermentation to opines: 1, 1
- Phenylalanine metabolism: 1, 1
- fructan biosynthesis: 1, 2
- glycerol degradation I: 1, 3
- citrate lyase activation: 1, 1
- Sphingolipid metabolism: 1, 2
- Clavulanic acid biosynthesis: 1, 2
- Synthesis and degradation of ketone bodies: 1, 1
- Lipoic acid metabolism: 1, 1
- succinoglycan biosynthesis: 1, 1
- Selenocompound metabolism: 1, 1
- superoxide radicals degradation: 1, 1
- Flavone and flavonol biosynthesis: 1, 1
- Butanoate metabolism: 1, 1
- rubber biosynthesis: 1, 1
- Nitrogen metabolism: 1, 1
- sophoraflavanone G biosynthesis: 1, 1
- glycerol degradation V: 1, 3
- heterolactic fermentation: 1, 2
- ATP biosynthesis: 1, 5
- Lipopolysaccharide biosynthesis: 1, 1
- superpathway of methylglyoxal degradation: 1, 1
- aerobic respiration I (cytochrome c): 1, 1
- Cyanoamino acid metabolism: 1, 1
- ophiobolin F biosynthesis: 1, 2
- Metabolism of xenobiotics by cytochrome P450: 1, 3
- Glycosphingolipid biosynthesis - ganglio series: 1, 1
- C5-Branched dibasic acid metabolism: 1, 1
- sedoheptulose bisphosphate bypass: 1, 2
- pentose phosphate pathway (oxidative branch) I: 1, 1
- Monoterpenoid biosynthesis: 1, 1
- superpathway of pentose and pentitol degradation: 1, 1
- L-leucine degradation I: 1, 0
- enterobacterial common antigen biosynthesis: 1, 0
- poly(ribitol phosphate) wall teichoic acid biosynthesis I (B. subtilis): 1, 0

Biomass reaction GramPositiveBiomass auto biomass: 41.2914 ATP + 0.00793966 NAD + 0.00793966 NADP + 0.00793966 CoA + 0.00793966 FAD + 0.00793966 Pyridoxal phosphate + 0.00793966 S-Adenosyl-L-methionine + 0.261005 L-Glutamate + 0.00793966 Heme + 0.00793966 Mn2+ + 0.409331 Glycine + 0.00793966 Zn2+ + 0.267561 L-Alanine + 0.0424026 GTP + 0.323695 L-Lysine + 0.148326 L-Aspartate + 0.00793966 GSH + 0.00793966 Sulfate + 0.193398 L-Arginine + 0.0261242 CTP + 0.261005 L-Glutamine + 0.216753 L-Serine + 0.00793966 TPP + 0.00793966 Cu2+ + 0.113498 L-Methionine + 0.0282247 UTP + 0.00793966 Ca2+ + 0.0544956 L-Tryptophan + 0.176189 L-Phenylalanine + 41.257 H+ + 0.11104 L-Tyrosine + 0.056954 L-Cysteine + 0.00793966 Tetrahydrofolate + 0.00793966 Cl- + 0.34746 L-Leucine + 0.0156067 dATP + 0.00793966 Putrescine + 0.0819482 L-Histidine + 0.161028 L-Proline + 0.148326 L-Asparagine + 0.00793966 Co2+ + 0.307716 L-Valine + 0.186842 L-Threonine + 0.00793966 Calomide + 0.00793966 10-Formyltetrahydrofolate + 0.00793966 K+ + 0.00793966 Riboflavin + 0.011269 dGTP + 0.00793966 Mg + 0.00793966 Spermidine + 0.270429 L-Isoleucine + 0.00793966 5-Methyltetrahydrofolate + 0.011269 dCTP + 0.0156067 TTP + 0.00793966 Siroheme + 0.00180606 Bactoprenyl diphosphate + 0.00793966 Fe2+ + 0.00793966 fe3 + 0.00180606 tcam + 0.00793966 ACP + 0.00793966 2-Demethylmenaquinone 8 + 0.00793966 Menaquinone 8 + 0.00858713 phosphatidylethanolamine dioctadecanoyl + 0.00858713 Phosphatidylglycerol dioctadecanoyl + 0.00793966 Ubiquinone-8 + 0.00180606 Peptidoglycan polymer (n subunits) + 0.00180606 glycerol teichoic acid (n=45), linked, unsubstituted + 0.00180606 glycerol teichoic acid (n=45), linked, D-ala substituted + 0.00180606 glycerol teichoic acid (n=45), linked, glucose substituted + 0.00858713 Diisoheptadecanoylphosphatidylethanolamine + 0.00858713 Dianteisoheptadecanoylphosphatidylethanolamine + 0.00858713 Diisoheptadecanoylphosphatidylglycerol + 0.00858713 Dianteisoheptadecanoylphosphatidylglycerol + 0.00180606 Stearoyllipoteichoic acid (n=24), linked, unsubstituted + 0.00180606 Isoheptadecanoyllipoteichoic acid (n=24), linked, unsubstituted + 0.00180606 Anteisoheptadecanoyllipoteichoic acid (n=24), linked, unsubstituted + 0.00180606 Stearoyllipoteichoic acid (n=24), linked, glucose substituted + 0.00180606 Isoheptadecanoyllipoteichoic acid (n=24), linked, glucose substituted + 0.00180606 Anteisoheptadecanoyllipoteichoic acid (n=24), linked, glucose substituted + 0.00180606 Stearoyllipoteichoic acid (n=24), linked, N-acetyl-D-glucosamine + 0.00180606 Isoheptadecanoyllipoteichoic acid (n=24), linked, N-acetyl-D-glucosamine + 0.00180606 Anteisoheptadecanoyllipoteichoic acid (n=24), linked, N-acetyl-D-glucosamine + 0.00180606 Stearoyllipoteichoic acid (n=24), linked, D-alanine substituted + 0.00180606 Isoheptadecanoyllipoteichoic acid (n=24), linked, D-alanine substituted + 0.00180606 Anteisoheptadecanoyllipoteichoic acid (n=24), linked, D-alanine substituted + 0.00858713 Stearoylcardiolipin (B. subtilis) + 0.00858713 Isoheptadecanoylcardiolipin (B. subtilis) + 0.00858713 Anteisoheptadecanoylcardiolipin (B. subtilis) + Protein biosynthesis + DNA replication + RNA transcription => 45.354 H2O + 41.257 ADP + 41.2491 Phosphate + 0.184897 PPi + 0.00793966 Dimethylbenzimidazole + 0.00793966 Cobinamide + Biomass + 0.00793966 apo-ACP + 0.00722423 Peptidoglycan polymer (n-1 subunits)